One subsystem of blankName (saracardoso/Metabolic_Models), a genome-scale metabolic model of Homo sapiens: 8 reactions and 40 genes.

1. MAR07598, EC 3.1.3.4
   2-acyl-1-alkyl-sn-glycero-3-phosphate + H2O → 1-alkyl-2-acylglycerol + Pi  (cytosol)
   Genes: PLPP1 or LPIN2 or PLPPR2 or PLPPR4 or PLPPR3 or LPIN3 or LPIN1 or PLPP2 or PLPP5 or PLPP3 or PLPP4

2. MAR07600, EC 2.7.8.2
   1-alkyl-2-acylglycerol + CDP-choline → 1-radyl-2-acyl-sn-glycero-3-phosphocholine + CMP + H+  (cytosol)
   Genes: CHPT1 or CEPT1

3. MAR07615, EC 3.1.1.4
   1-radyl-2-acyl-sn-glycero-3-phosphocholine + H2O → 1-organyl-2-lyso-sn-glycero-3-phosphocholine + H+ + fatty acid pool  (cytosol)
   Genes: PLA2G10 or PLA2G3 or PLA2G4C or PLA2G4A or PLA2G2D or PLA2G12A or PLA2G5 or PLA2G12B or PLA2G2F or PLA2G4D or PLB1 or PLA2G4F or JMJD7-PLA2G4B or PLA2G1B or PLAAT3 or PLA2G6 or PLA2G2C or PLA2G4E or PLA2G2A or PLA2G2E or PLA2G4B

4. MAR07614, EC 2.3.1.23
   1-organyl-2-lyso-sn-glycero-3-phosphocholine + acyl-CoA pool → 1-radyl-2-acyl-sn-glycero-3-phosphocholine + CoA  (cytosol)
   Genes: LPCAT2 or LPCAT3 or LPCAT1 or LPCAT4

5. MAR07610, EC 2.7.8.2
   1-alkyl-2-acetyl-sn-glycerol + CDP-choline ⇌ 2-acetyl-1-alkyl-sn-glycero-3-phosphocholine + CMP + H+  (cytosol)
   Genes: CHPT1 or CEPT1

6. fatty acyl-CoA reduction
   2 H+ + 2 NADPH + acyl-CoA pool → CoA + 2 NADP+ + Hydroxy Alkyl Chain  (peroxisome)
   Genes: FAR2 or FAR1

7. MAR07602, EC 2.3.1.23
   1-(1-alkenyl)-sn-glycero-3-phosphoethanolamine + acyl-CoA pool → CoA + O-1-alk-1-enyl-2-acyl-sn-glycero-3-phosphoethanolamine  (cytosol)
   Genes: LPCAT2 or LPCAT3 or LPCAT1 or LPCAT4

8. MAR07603, EC 3.1.1.4
   H2O + O-1-alk-1-enyl-2-acyl-sn-glycero-3-phosphoethanolamine → 1-(1-alkenyl)-sn-glycero-3-phosphoethanolamine + H+ + fatty acid pool  (cytosol)
   Genes: PLA2G10 or PLA2G3 or PLA2G4C or PLA2G4A or PLA2G2D or PLA2G12A or PLA2G5 or PLA2G12B or PLA2G2F or PLA2G4D or PLB1 or PLA2G4F or JMJD7-PLA2G4B or PLA2G1B or PLAAT3 or PLA2G6 or PLA2G2C or PLA2G4E or PLA2G2A or PLA2G2E or PLA2G4B

Subsystem: Ether lipid metabolism